1008457.3 (emmamglass/ProbioticsAndWomensHealth): Porphyrin and chlorophyll metabolism
Organism: Myroides injenensis M09-0166
22 reactions and 25 genes.
The model file names no subsystems; reactions are grouped by the subsystem or pathway that their identifiers have in BiGG, VMH, KEGG or MetaCyc, so a group may be only a fragment of its pathway.
The model names genes by KEGG entries, such as mka:MK0192. These are probably homologs, not this organism's own genes.

1. Magnesium-protoporphyrin IX chelatase (rxn38539_c), EC 6.6.1.1
   Mg + Protoporphyrin + H2O + ATP <=> Mg-protoporphyrin IX + ADP + Phosphate + 3 H+  (cytosol)
   Genes: mka:MK0192

2. Ferroxidase, Iron Ii:Oxygen Oxidoreductase (rxn31826_c), EC 1.16.3.1
   4 Fe2+ + O2 + 4 H+ <=> 4 fe3 + 2 H2O  (cytosol)
   Genes: saci:Sinac_7157 or pbor:BSF38_03864

3. CobT (rxn38087_c), EC 2.4.2.21
   Dimethylbenzimidazole + Nicotinate ribonucleotide <=> alpha-Ribazole 5'-phosphate + H+ + Niacin  (cytosol)
   Genes: mod:AS202_09900 or haxi:HAALTHF_42550n or bpsa:BBU_1201

4. S-Adenosyl-L-Methionine:Cobalt-Precorrin-5B (C1)-Methyltransferase (rxn07587_c), EC 2.1.1.195
   Cobalt-precorrin 5B + S-Adenosyl-L-methionine <=> Cobalt-precorrin 6 + S-Adenosyl-homocysteine + H+  (cytosol)
   Genes: fpr:FP2_02770 or fpra:CG447_11805 or pth:PTH_0951

5. S-Adenosyl-L-methionine:precorrin-3B C17-methyltransferase (rxn03513_c), EC 2.1.1.131
   Precorrin 3B + S-Adenosyl-L-methionine <=> Precorrin 4 + S-Adenosyl-homocysteine + 2 H+  (cytosol)
   Genes: fgo:C4N16_00305

6. precorrin-3B C17-methyltransferase (rxn04047_c), EC 2.1.1.131
   Cobalt-precorrin 3 + S-Adenosyl-L-methionine <=> Cobalt-precorrin 4 + S-Adenosyl-homocysteine + H+  (cytosol)
   Genes: fgo:C4N16_00305

7. (S)-4-Amino-5-oxopentanoate 4,5-aminomutase (rxn38136_c), EC 5.4.3.8
   L-Glutamate1-semialdehyde <=> 5-Aminolevulinate  (cytosol)
   Genes: myr:MYRA21_0725

8. 5-Aminolevulinate hydro-lyase(adding 5-aminolevulinate and (rxn28081_c), EC 4.2.1.24
   2 5-Aminolevulinate => 2 H2O + H+ + Porphobilinogen  (cytosol)
   Genes: myr:MYRA21_0938

9. (4-[2-carboxyethyl]-3-[carboxymethyl]pyrrol-2-yl)methyltransferase (hydrolysing) (rxn30743_c), EC 2.5.1.61, 4.3.1.8
   4 Porphobilinogen + H2O => 4 NH3 + Hydroxymethylbilane  (cytosol)
   Genes: myr:MYRA21_0944

10. Hydroxymethylbilane hydro-lyase(cyclizing) (rxn31104_c), EC 4.2.1.75
   Hydroxymethylbilane <=> UroporphyrinogenIII + H2O  (cytosol)
   Genes: mpw:MPR_3472 or myr:MYRA21_0809

11. Uroporphyrinogen Iii Decarboxylase (rxn27432_c), EC 4.1.1.37
   4 H+ + UroporphyrinogenIII => 4 CO2 + CoproporphyrinogenIII  (cytosol)
   Genes: mod:AS202_04345

12. Coproporphyrinogen-Iii:S-Adenosyl-L-Methionine Oxidoreductase(Decarboxylating) (rxn32318_c), EC 1.3.98.3, 1.3.99.22
   CoproporphyrinogenIII + 2 S-Adenosyl-L-methionine <=> 2 L-Methionine + ProtoporphyrinogenIX + 2 5'-Deoxyadenosine + 2 CO2  (cytosol)
   Genes: myz:BK054_07050 or mpw:MPR_1612

13. Coproporphyrinogen Iii Oxidase (rxn25989_c), EC 1.3.3.3
   O2 + 2 H+ + CoproporphyrinogenIII => 2 H2O + 2 CO2 + ProtoporphyrinogenIX  (cytosol)
   Genes: mpw:MPR_3469

14. ATP:cobinamide Cobeta-adenosyltransferase (rxn05029_c), EC 2.5.1.17
   Cobinamide + ATP <=> Adenosyl cobinamide + Triphosphate  (cytosol)
   Genes: mod:AS202_09485

15. ATP:cob(I)yrinic acid-a,c-diamide Cobeta-adenosyltransferase (rxn03535_c), EC 2.5.1.17
   Cob(I)yrinate diamide + ATP <=> Adenosyl cobyrinate diamide + Triphosphate  (cytosol)
   Genes: mod:AS202_09485

16. Atp:Cob(I)Alamin Co-Beta-Adenosyltransferase (rxn08194_c), EC 2.5.1.17
   Cbl + ATP <=> Calomide + Triphosphate  (cytosol)
   Genes: mod:AS202_09485

17. RXN-10642 (rxn35415_c), EC 4.1.1.37
   UroporphyrinogenI + 4 H+ => CoproporphyrinogenI + 4 CO2  (cytosol)
   Genes: mod:AS202_04345

18. Anaerobic Cobalt Chelatase (rxn37661_c), EC 4.99.1.3
   Co2+ + Sirohydrochlorin <=> Cobalt-precorrin 2 + 2 H+  (cytosol)
   Genes: lgo:JCM16774_2166 or kal:KALB_1452

19. FCLT (rxn30378_c), EC 4.99.1.1
   Protoporphyrin + Fe2+ <=> Heme + 2 H+  (cytosol)
   Genes: mpw:MPR_3476

20. Heme O Biosynthesis (rxn38143_c), EC 2.5.1.-
   Heme + Farnesyldiphosphate + H2O <=> hemeO + PPi + H+  (cytosol)
   Genes: myr:MYRA21_1725

21. chlorophyllide-a:NADP+ oxidoreductase (rxn04705_c), EC 1.3.1.75
   Divinylprotochlorophyllide + NADPH + H+ <=> Protochlorophyllide + NADP  (cytosol)
   Genes: cpc:Cpar_1021

22. 4VCR (rxn28310_c), EC 1.3.1.75
   Chlorophyllide + NADP <=> Divinyl chlorophyllide a + NADPH + H+  (cytosol)
   Genes: cpc:Cpar_1021